A KEGG organism pathway
Organism: Pandoraea pnomenusa (Prokaryotes > Bacteria > Betaproteobacteria > Pandoraea)
The steps and any description are KEGG's general ones. This genome's genes are matched to them by orthology.

[Reaction sequence 1]
1) Acetyl-CoA + Oxaloacetate <=> Citrate. Citrate + CoA <=> Acetyl-CoA + H2O + Oxaloacetate (R00351, EC 2.3.3.1, 2.3.3.5). Catalysed by citrate synthase: X636_17295, X636_19900, X636_22605; 2-methylcitrate synthase: X636_01275.
2) Citrate <=> Isocitrate. Citrate <=> cis-Aconitate + H2O (R01325, EC 4.2.1.3). Catalysed by aconitate hydratase: X636_19855; aconitate hydratase 2 / 2-methylisocitrate dehydratase: X636_00960. Then: Isocitrate <=> cis-Aconitate + H2O (R01900, EC 4.2.1.3). Catalysed by aconitate hydratase: X636_19855; aconitate hydratase 2 / 2-methylisocitrate dehydratase: X636_00960. Alternatively: Citrate <=> Isocitrate (R01324, EC 4.2.1.3). Catalysed by aconitate hydratase: X636_19855; aconitate hydratase 2 / 2-methylisocitrate dehydratase: X636_00960.
3) Isocitrate => 2-Oxoglutarate. Isocitrate + NADP+ <=> Oxalosuccinate + NADPH + H+ (R01899, EC 1.1.1.42). Catalysed by isocitrate dehydrogenase: X636_02265, X636_05180. Then: Oxalosuccinate <=> 2-Oxoglutarate + CO2 (R00268, EC 1.1.1.42). Catalysed by isocitrate dehydrogenase: X636_02265, X636_05180. Alternatively: Isocitrate + NADP+ <=> 2-Oxoglutarate + CO2 + NADPH + H+ (R00267, EC 1.1.1.42). Catalysed by isocitrate dehydrogenase: X636_02265, X636_05180.
4) 2-Oxoglutarate + Enzyme N6-(lipoyl)lysine => [Dihydrolipoyllysine-residue succinyltransferase] S-succinyldihydrolipoyllysine. 2-Oxoglutarate + Thiamin diphosphate <=> 3-Carboxy-1-hydroxypropyl-ThPP + CO2 (R00621, EC 1.2.4.2). Catalysed by 2-oxoglutarate dehydrogenase E1 component: X636_00105. Then: 3-Carboxy-1-hydroxypropyl-ThPP + Enzyme N6-(lipoyl)lysine <=> [Dihydrolipoyllysine-residue succinyltransferase] S-succinyldihydrolipoyllysine + Thiamin diphosphate (R03316, EC 1.2.4.2). Catalysed by 2-oxoglutarate dehydrogenase E1 component: X636_00105. Alternatively: 2-Oxoglutarate + Enzyme N6-(lipoyl)lysine <=> [Dihydrolipoyllysine-residue succinyltransferase] S-succinyldihydrolipoyllysine + CO2 (R01700, EC 1.2.4.2). Catalysed by 2-oxoglutarate dehydrogenase E1 component: X636_00105.
5) [Dihydrolipoyllysine-residue succinyltransferase] S-succinyldihydrolipoyllysine <=> Succinyl-CoA + Enzyme N6-(dihydrolipoyl)lysine. Succinyl-CoA + Enzyme N6-(dihydrolipoyl)lysine <=> CoA + [Dihydrolipoyllysine-residue succinyltransferase] S-succinyldihydrolipoyllysine (R02570, EC 2.3.1.61). Catalysed by 2-oxoglutarate dehydrogenase E2 component (dihydrolipoamide succinyltransferase): X636_00100.
6) Enzyme N6-(dihydrolipoyl)lysine <=> Enzyme N6-(lipoyl)lysine. Enzyme N6-(dihydrolipoyl)lysine + NAD+ <=> Enzyme N6-(lipoyl)lysine + NADH + H+ (R07618, EC 1.8.1.4). Catalysed by dihydrolipoyl dehydrogenase: X636_00095, X636_20400.
7) Succinyl-CoA <=> Succinate. ATP + Succinate + CoA <=> ADP + Orthophosphate + Succinyl-CoA (R00405, EC 6.2.1.5). Catalysed by succinyl-CoA synthetase alpha subunit: X636_06755; succinyl-CoA synthetase beta subunit: X636_06760. Alternatively: Succinyl-CoA + Acetate <=> Acetyl-CoA + Succinate (R10343, EC 2.8.3.18). Catalysed by succinyl-CoA:acetate CoA-transferase: X636_01390.
8) Succinate <=> Fumarate. Quinone + Succinate <=> Hydroquinone + Fumarate (R02164, EC 1.3.5.1). Catalysed by succinate dehydrogenase flavoprotein subunit: X636_19885; succinate dehydrogenase iron-sulfur subunit: X636_19890; succinate dehydrogenase cytochrome b subunit: X636_19875; succinate dehydrogenase membrane anchor subunit: X636_19880.
9) Fumarate <=> (S)-Malate. (S)-Malate <=> Fumarate + H2O (R01082, EC 4.2.1.2). Catalysed by fumarate hydratase, class I: X636_15010; fumarate hydratase, class II: X636_10385.
10) (S)-Malate <=> Oxaloacetate. (S)-Malate + NAD+ <=> Oxaloacetate + NADH + H+ (R00342, EC 1.1.1.37). Catalysed by malate dehydrogenase: X636_19865.

[Reaction sequence 2]
1) Pyruvate + Thiamin diphosphate => 2-(alpha-Hydroxyethyl)thiamine diphosphate. Pyruvate + Thiamin diphosphate <=> 2-(alpha-Hydroxyethyl)thiamine diphosphate + CO2 (R00014, EC 1.2.4.1). Catalysed by pyruvate dehydrogenase E1 component: X636_06495, X636_20385.
2) 2-(alpha-Hydroxyethyl)thiamine diphosphate + Enzyme N6-(lipoyl)lysine <=> [Dihydrolipoyllysine-residue acetyltransferase] S-acetyldihydrolipoyllysine + Thiamin diphosphate (R03270, EC 1.2.4.1). Catalysed by pyruvate dehydrogenase E1 component: X636_06495, X636_20385.
3) [Dihydrolipoyllysine-residue acetyltransferase] S-acetyldihydrolipoyllysine <=> Acetyl-CoA + Enzyme N6-(dihydrolipoyl)lysine. Acetyl-CoA + Enzyme N6-(dihydrolipoyl)lysine <=> CoA + [Dihydrolipoyllysine-residue acetyltransferase] S-acetyldihydrolipoyllysine (R02569, EC 2.3.1.12). Catalysed by pyruvate dehydrogenase E2 component (dihydrolipoyllysine-residue acetyltransferase): X636_20390.
* Alternative to steps 1-3: Pyruvate => Acetyl-CoA. Pyruvate + CoA + NAD+ <=> Acetyl-CoA + CO2 + NADH + H+ (R00209, EC 1.2.1.104). Catalysed by pyruvate dehydrogenase E1 component: X636_06495, X636_20385; dihydrolipoyl dehydrogenase: X636_00095, X636_20400; pyruvate dehydrogenase E2 component (dihydrolipoyllysine-residue acetyltransferase): X636_20390.
4) Enzyme N6-(dihydrolipoyl)lysine <=> Enzyme N6-(lipoyl)lysine. Reaction R07618 (X636_00095, X636_20400), as in step 6 of reaction sequence 1.

[Further reactions]
* Oxaloacetate => Phosphoenolpyruvate. GTP + Oxaloacetate <=> GDP + Phosphoenolpyruvate + CO2 (R00431, EC 4.1.1.32). Catalysed by phosphoenolpyruvate carboxykinase (GTP): X636_11185.
* Oxaloacetate => Phosphoenolpyruvate. ITP + Oxaloacetate <=> IDP + Phosphoenolpyruvate + CO2 (R00726, EC 4.1.1.32). Catalysed by phosphoenolpyruvate carboxykinase (GTP): X636_11185.

The pathway described above: Citrate cycle (TCA cycle) - Pandoraea pnomenusa
KEGG pathway prb00020
Class: Metabolism > Carbohydrate metabolism

[Modules complete in this genome]
* Citrate cycle, first carbon oxidation, oxaloacetate => 2-oxoglutarate (M00010)
* Citrate cycle, second carbon oxidation, 2-oxoglutarate => oxaloacetate (M00011)
* Gluconeogenesis, oxaloacetate => fructose-6P (M00003)
* Citrate cycle (TCA cycle, Krebs cycle) (M00009)
* Pyruvate oxidation, pyruvate => acetyl-CoA (M00307)
* Methylcitrate cycle (M00982)
